One subsystem of Generated by homology with MetaCyc database (JunGeng/Microbiota-D3), a genome-scale metabolic model of Coprococcus comes ATCC 27758: 3 reactions and 3 genes.

1. glycerol-3-phosphate dehydrogenase, EC 1.1.1.94
   glycerone phosphate + NADH-P-OR-NOP + H+ → sn-glycerol 3-phosphate + NAD(P)+  (system)
   Genes: NQ556_RS10095 [WP_008374959.1]

2. 1-acylglycerol-3-phosphate acyltransferase;lysophosphatidate acyltransferase;acyl-[acp]:1-acyl-sn-glycerol-3-phosphate 2-O-acyltransferase;1-acyl-sn-gylcerol-3-phosphate acyl transferase, EC 2.3.1.51
   Acyl-[acyl-carrier protein] + ACYL-SN-GLYCEROL-3P → Acyl carrier protein + 1-acyl-2-hexadecenoyl-sn-glycero-3-phosphate  (system)
   Genes: NQ556_RS15235 [WP_022221115.1]

3. phosphatidate cytidylyltransferase;CTP:phosphatidate cytidyltransferase;CDP-diacylglycerol synthase, EC 2.7.7.41
   CTP + 1-acyl-2-hexadecenoyl-sn-glycero-3-phosphate + H+ → CDP-DAG + diphosphate  (system)
   Genes: NQ556_RS06650 [WP_008372362.1]

Genes: NQ556_RS10095, NQ556_RS06650, NQ556_RS15235

Subsystem: CDP-diacylglycerol biosynthesis III